lane821s003043_bin.1.s (franciscozorrilla/soil_auxo): Aromatic Compound degradation
Organism: an organism or community that the file does not name
6 reactions and 3 genes.
The model file names no subsystems; reactions are grouped by the subsystem or pathway that their identifiers have in BiGG, VMH, KEGG or MetaCyc, so a group may be only a fragment of its pathway.

- Benzaldehyde + H2O + NAD+ <-> Benzoate + 2 H+ + NADH in the cytosol. Benzaldehyde dehydrogenase (EC 1.2.1.28, 1.2.1.29), encoded by NODE_1_length_1164026_cov_983_242877_849.
- ATP + Benzoate + CoA + 4 H+ -> AMP + Benzoyl-CoA + Diphosphate in the cytosol. Benzoate CoA ligase (EC 6.2.1.25), no gene assigned.
- CoA + 4 H+ + O-Succinylbenzoyl-CoA <-> Benzoyl-CoA + Succinyl-CoA in the cytosol. Benzoylsuccinyl-CoA thiolase, no gene assigned.
- Benzylsuccinate + Succinyl-CoA <-> Benzylsuccinyl-CoA + Succinate in the cytosol. Benzylsuccinate CoA-transferase (EC 2.8.3.15), encoded by NODE_1_length_1164026_cov_983_242877_968.
- (Hydroxymethylphenyl)succinyl-CoA + NAD+ <-> H+ + NADH + O-Succinylbenzoyl-CoA in the cytosol. 2-[hydroxy(phenyl)methyl]-succinyl-CoA dehydrogenase, encoded by NODE_3_length_430301_cov_1120_196463_157.
- 4-Hydroxybenzaldehyde + H2O + NAD+ <-> 4-Hydroxybenzoate + 2 H+ + NADH in the cytosol. 4-hydroxybenzaldehyde dehydrogenase (EC 1.2.1.28, 1.2.1.64), encoded by NODE_1_length_1164026_cov_983_242877_849.